Pathway: Sulfur cycle - Ciona intestinalis (yellow sea squirt)
KEGG pathway cin01320
Organism: Ciona intestinalis (yellow sea squirt) (Eukaryotes > Animals > other Chordates > Tunicates)
Projected from a reference pathway through KEGG orthologs, so not all of it need apply to this organism.
Class: Pathway map

Reactions
* Sulfate => Adenylyl sulfate. ATP + Sulfate <=> Diphosphate + Adenylyl sulfate (R00529, EC 2.7.7.4). Catalysed by 3'-phosphoadenosine 5'-phosphosulfate synthase: asak (445752).
* Adenylyl sulfate => 3'-Phosphoadenylyl sulfate. ATP + Adenylyl sulfate <=> ADP + 3'-Phosphoadenylyl sulfate (R00509, EC 2.7.1.25). Catalysed by 3'-phosphoadenosine 5'-phosphosulfate synthase: asak.
* Hydrogen sulfide => L-Cysteine. O-Acetyl-L-serine + Hydrogen sulfide <=> L-Cysteine + Acetate (R00897, EC 2.5.1.47). Catalysed by cysteine synthase: 100179446.
